A KEGG organism pathway
Organism: Halomicrobium mukohataei (Prokaryotes > Archaea > Methanobacteriota > Halomicrobium)
Derived from the reference map by orthology, which does not show that the pathway is active here.

Reaction sequence 1
1) Nitrate => Nitrite. Nitrite + Acceptor + H2O <=> Nitrate + Reduced acceptor (R00798, EC 1.7.99.-). Catalysed by nitrate reductase / nitrite oxidoreductase, alpha subunit: Hmuk_2470; nitrate reductase / nitrite oxidoreductase, beta subunit: Hmuk_2469.
2) Nitrite => Ammonia. Ammonia + 2 H2O + 6 Oxidized ferredoxin <=> Nitrite + 6 Reduced ferredoxin + 6 H+ (R00790, EC 1.7.7.1). Catalysed by ferredoxin-nitrite reductase: Hmuk_0435.

Further reactions
- Nitrite => Nitric oxide. Nitric oxide + H2O + Ferricytochrome c <=> Nitrite + Ferrocytochrome c + H+ (R00783, EC 1.7.2.1). Catalysed by nitrite reductase (NO-forming): Hmuk_1016.
- Nitrite => Nitric oxide. Nitric oxide + H2O + Oxidized azurin <=> Nitrite + Reduced azurin + H+ (R00785, EC 1.7.2.1). Catalysed by nitrite reductase (NO-forming): Hmuk_1016.
- Nitric oxide => Nitrous oxide. 2 Nitric oxide + 2 Ferrocytochrome c + 2 H+ <=> Nitrous oxide + 2 Ferricytochrome c + H2O (R00294, EC 1.7.2.5). Catalysed by nitric oxide reductase subunit B: Hmuk_1980.
- Nitrate => Nitrite. Nitrate + Hydroquinone <=> Nitrite + Quinone + H2O (R09497, EC 1.7.5.1). Catalysed by nitrate reductase / nitrite oxidoreductase, alpha subunit: Hmuk_2470; nitrate reductase / nitrite oxidoreductase, beta subunit: Hmuk_2469.

Name of this pathway: Nitrogen cycle - Halomicrobium mukohataei
KEGG pathway hmu01310
Class: Pathway map
